AGORA2 Escherichia coli O113 H21 str CL 3: Vitamin B12 metabolism
Organism: Escherichia coli O113 H21 str CL 3
21 reactions and 13 genes.

1. adenosylcobinamide-phosphate synthase, EC 6.3.1.10
   adenosyl-cobyric acid + 1-Aminopropan-2-ol + ATP => Adenosyl cobinamide + ADP + proton + hydrogenphosphate  (cytosol)
   Genes: 1078029.12.2110.peg

2. Adenosyl cobinamide kinase, EC 2.7.1.156
   Adenosyl cobinamide + ATP => Adenosyl cobinamide phosphate + ADP + proton  (cytosol)
   Genes: KEM_RS0120405

3. Adenosyl cobinamide phosphate guanyltransferase, EC 2.7.1.156
   Adenosyl cobinamide phosphate + GTP + proton => Adenosine-GDP-cobinamide + Diphosphate  (cytosol)
   Genes: 1078029.12.3956_35.peg

4. Adenosylcobalamin 5-phosphate synthase, EC 3.1.3.73
   Adenosine-GDP-cobinamide + N1-(alpha-D-ribosyl)-5,6-dimethylbenzimidazole => Adenosylcobalamin + GMP + proton  (cytosol)
   Genes: 1078029.12.3957_37.peg

5. cob(I)alamin adenosyltransferase, EC 2.5.1.17
   ATP + Cob(I)alamin + proton <=> Adenosylcobalamin + triphosphate(5-)  (cytosol)

6. Cobinamide adenyltransferase, EC 2.5.1.17
   ATP + Cobinamide + proton <=> Adenosyl cobinamide + triphosphate(5-)  (cytosol)
   Genes: KEM_RS0114020

7. Adenosyl cobinamide kinase (GTP), EC 2.7.1.156
   Adenosyl cobinamide + GTP => Adenosyl cobinamide phosphate + GDP + proton  (cytosol)
   Genes: KEM_RS0120405

8. adenosylcobinamide-phosphate synthase, EC 6.3.1.10
   adenosyl-cobyric acid + D-1-Aminopropan-2-ol O-phosphate + ATP => Adenosyl cobinamide phosphate + ADP + proton + hydrogenphosphate  (cytosol)
   Genes: 1078029.12.2110.peg

9. NADH cobIIalamin oxidoreductase, EC 1.16.1.4
   2 Cob(I)alamin + proton + Nicotinamide adenine dinucleotide <=> 2 Cob(II)alamin + Nicotinamide adenine dinucleotide - reduced  (cytosol)
   Genes: KEM_RS0120310

10. precorrin-4 C11-methyltransferase, EC 2.1.1.133
   S-Adenosyl-L-methionine + cobalt-precorrin 4 => S-Adenosyl-L-homocysteine + cobalt-precorrin 5 + proton  (cytosol)

11. S adenosyl L methionine precorrin 1 C methyltransferase
   S-Adenosyl-L-methionine + Precorrin 1 <=> S-Adenosyl-L-homocysteine + dihydrosirohydrochlorin  (cytosol)
   Genes: KEM_RS0100155

12. S adenosyl L methionine uroporphyrinogen III C methyltransferase
   S-Adenosyl-L-methionine + Uroporphyrinogen III <=> S-Adenosyl-L-homocysteine + proton + Precorrin 1  (cytosol)
   Genes: KEM_RS0100155

13. sirohydrochlorin dehydrogenase (NAD), EC 1.3.1.76, 2.1.1.107
   dihydrosirohydrochlorin + Nicotinamide adenine dinucleotide => proton + Nicotinamide adenine dinucleotide - reduced + sirohydrochlorin  (cytosol)
   Genes: 1078029.12.31_1.peg or 1078029.12.31_1.peg

14. sirohydrochlorin ferrochelatase, EC 2.1.1.107, 1.3.1.76, 4.99.1.4
   Fe2+ + sirohydrochlorin => 3 proton + Siroheme  (cytosol)
   Genes: KEM_RS0100155

15. precorrin-5 C1-methyltransferase, EC 2.1.1.-
   S-Adenosyl-L-methionine + cobalt-precorrin 5 + Water => Acetaldehyde + S-Adenosyl-L-homocysteine + cobalt-precorrin 6 + proton  (cytosol)

16. Oxygen Independent coproporphyrinogen-III oxidase, EC 1.3.99.22
   2 S-Adenosyl-L-methionine + Coproporphyrinogen III => 2 Carbon dioxide + 2 5-Deoxyadenosine + 2 L-methionine + Protoporphyrinogen IX  (cytosol)
   Genes: KEM_RS0119580

17. protoporphyrinogen oxidase (anaerobic), EC 1.3.3.4
   3 Fumarate + Protoporphyrinogen IX => Protoporphyrin + 3 Succinate  (cytosol)
   Genes: KEM_RS0109490

18. cob(II)yrinic acid a,c-diamide reductase, EC 1.16.8.1
   2 Cob(II)yrinate a,c diamide + Nicotinamide adenine dinucleotide - reduced => 2 Cob(I)yrinate a,c diamide + proton + Nicotinamide adenine dinucleotide  (cytosol)

19. cob(I)yrinic acid a,c-diamide adenosyltransferase, EC 2.5.1.17
   ATP + Cob(I)yrinate a,c diamide + proton => Adenosyl cobyrinate diamide + triphosphate(5-)  (cytosol)
   Genes: 1078029.12.2762_31.peg or 1078029.12.3939_31.peg

20. L threonine kinase, EC 2.7.1.177
   ATP + L-threonine => ADP + proton + L-Threonine O-3-phosphate  (cytosol)

21. alpha-ribazole 5-phosphate phosphatase, EC 3.1.3.-
   N1-(5-Phospho-alpha-D-ribosyl)-5,6-dimethylbenzimidazole + Water => hydrogenphosphate + N1-(alpha-D-ribosyl)-5,6-dimethylbenzimidazole  (cytosol)
   Genes: KEM_RS0118765